TCA cycle V (2-oxoglutarate synthase) in an organism or community that the file does not name
Subsystem of output_orthofinder_from_LF82 (PaulineGHG/aucomana), a genome-scale metabolic model of an organism or community that the file does not name. It holds 8 reactions and 10 genes.

1. Fumarate hydratase class II (FUMHYDR-RXN)
   (S)-malate <=> H2O + fumarate  (cytosol)
   Genes: (ECIAI1_4352) or (ECIAI1_1662) or (ECIAI1_1663)

2. Succinate dehydrogenase hydrophobic membrane anchor (RXN-14971)
   an electron-transfer quinone + succinate <=> an electron-transfer quinol + fumarate  (cytosol)
   Genes: ECIAI1_0696

3. Malate dehydrogenase (MALATE-DEH-RXN)
   (S)-malate + NAD+ <=> oxaloacetate + NADH + H+  (cytosol)
   Genes: ECIAI1_3378

4. Citrate synthase (CITSYN-RXN)
   acetyl-CoA + H2O + oxaloacetate => citrate + CoA + H+  (cytosol)
   Genes: ECIAI1_0694

5. aconitate hydratase 2 (ACONITATEDEHYDR-RXN)
   citrate <=> cis-aconitate + H2O  (cytosol)
   Genes: (ECIAI1_1299) or (ECIAI1_0116)

6. cis-aconitate hydratase (ACONITATEHYDR-RXN)
   cis-aconitate + H2O <=> D-threo-isocitrate  (cytosol)
   Genes: (ECIAI1_1299) or (ECIAI1_0116)

7. Isocitrate dehydrogenase [NadP] (ISOCITDEH-RXN)
   D-threo-isocitrate + NADP+ <=> 2-oxoglutarate + CO2 + NADPH  (cytosol)
   Genes: ECIAI1_1174

8. Succinyl-CoA ligase [adP-forming] subunit alpha (SUCCCOASYN-RXN)
   succinate + CoA + ATP <=> succinyl-CoA + ADP + phosphate  (cytosol)
   Genes: ECIAI1_0702

Genes: ECIAI1_1299, ECIAI1_0116, ECIAI1_0694, ECIAI1_4352, ECIAI1_1662, ECIAI1_1663, ECIAI1_1174, ECIAI1_3378, ECIAI1_0696, ECIAI1_0702